A KEGG organism pathway
Organism: Neisseria meningitidis alpha14 (cnl strain) (Prokaryotes > Bacteria > Betaproteobacteria > Neisseria)
The steps and any description are KEGG's general ones. This genome's genes are matched to them by orthology.

[Reactions]
  D-Mannose 6-phosphate <=> D-Mannose 1-phosphate (R01818, EC 5.4.2.8). Catalysed by phosphomannomutase / phosphoglucomutase: pgm (NMO_0678).
  D-Fructose 1,6-bisphosphate => D-Fructose 6-phosphate. D-Fructose 1,6-bisphosphate + H2O <=> D-Fructose 6-phosphate + Orthophosphate (R00762, EC 3.1.3.11). Catalysed by fructose-1,6-bisphosphatase I: fbp1 (NMO_0962).
  D-Fructose 1,6-bisphosphate <=> D-Glyceraldehyde 3-phosphate. D-Fructose 1,6-bisphosphate <=> Glycerone phosphate + D-Glyceraldehyde 3-phosphate (R01068, EC 4.1.2.13). Catalysed by fructose-bisphosphate aldolase, class II: fba (NMO_0297).
  D-Glyceraldehyde 3-phosphate <=> Glycerone phosphate (R01015, EC 5.3.1.1). Catalysed by triosephosphate isomerase (TIM): tpi (NMO_0281).
  D-Fructose 1-phosphate <=> Glycerone phosphate + D-Glyceraldehyde (R02568, EC 4.1.2.13). Catalysed by fructose-bisphosphate aldolase, class II: fba.
  D-Mannose => D-Mannose 6-phosphate. Protein N(pi)-phospho-L-histidine + D-Mannose <=> Protein histidine + D-Mannose 6-phosphate (R02630, EC 2.7.1.191). Catalysed by mannose PTS system EIIA component: NMO_0122.

[Compounds on the reference map, across all species]
D-Fructose 6-phosphate; D-Fructose; GDP-mannose; Glycerone phosphate; D-Glyceraldehyde 3-phosphate; D-Mannose; (S)-Lactate; L-Sorbose; alpha-D-Glucose; D-Mannose 6-phosphate; GDP-L-fucose; D-Fructose 1,6-bisphosphate; Mannitol; (S)-Lactaldehyde; Mannan; L-Rhamnose; D-Glyceraldehyde; D-Mannose 1-phosphate; D-Mannitol 1-phosphate; beta-D-Fructose 2,6-bisphosphate; D-Sorbitol; L-Rhamnulose; GDP-D-mannuronate; L-Fucose; D-Fructose 1-phosphate; Sorbitol 6-phosphate; L-Fuculose 1-phosphate; L-Rhamnulose 1-phosphate; GDP-4-dehydro-6-deoxy-D-mannose; Fructan; D-Allose; L-Fuconate; L-Fuculose; (Alginate)n; L-Rhamnonate; L-Rhamnofuranose; 1,4-beta-D-Mannan; Sorbose 1-phosphate; D-Allose 6-phosphate; GDP-6-deoxy-D-talose; L-Fucose 1-phosphate; L-Rhamnono-1,4-lactone; GDP-6-deoxy-D-mannose; beta-D-Fructose 2-phosphate; 2-Dehydro-3-deoxy-L-fuconate; 2-Dehydro-3-deoxy-L-rhamnonate; (beta-D-Mannuronate)n; Oligouronide with 4-deoxy-alpha-L-erythro-hex-4-enopyranuronosyl group; ADP-mannose; 2-(alpha-D-Mannosyl)-3-phosphoglycerate; 2-O-(alpha-D-Mannosyl)-D-glycerate; L-Fucono-1,5-lactone; D-Allulose 6-phosphate; 2,4-Diketo-3-deoxy-L-fuconate; beta-L-Fucopyranose

Name of this pathway: Fructose and mannose metabolism - Neisseria meningitidis alpha14 (cnl strain)
KEGG pathway nmi00051
Class: Metabolism > Carbohydrate metabolism

[Related pathways]
  Glycolysis / Gluconeogenesis; Galactose metabolism; Amino sugar and nucleotide sugar metabolism; Pyruvate metabolism
